Metabolic pathways - Mesorhizobium sp. AR10 (part 2 of 6)
KEGG pathway mesu01100
Organism: Mesorhizobium sp. AR10 (Prokaryotes > Bacteria > Alphaproteobacteria > Mesorhizobium)
Derived from the reference map by orthology, which does not show that the pathway is active here.
Only part of this genome's gene assignments is listed here.

[Citrate cycle, second carbon oxidation, 2-oxoglutarate => oxaloacetate (module M00011, complete in this genome)]
Step 5: Succinate <=> Fumarate. Quinone + Succinate <=> Hydroquinone + Fumarate (R02164, EC 1.3.5.1). Catalysed by succinate dehydrogenase flavoprotein subunit: sdhA (LHFGNBLO_001172); succinate dehydrogenase cytochrome b subunit: sdhC (LHFGNBLO_001170); succinate dehydrogenase membrane anchor subunit: sdhD (LHFGNBLO_001171).
Step 6: Fumarate <=> (S)-Malate. (S)-Malate <=> Fumarate + H2O (R01082, EC 4.2.1.2). Catalysed by fumarate hydratase, class II: fumC (LHFGNBLO_004649).
Step 7: (S)-Malate <=> Oxaloacetate. (S)-Malate + NAD+ <=> Oxaloacetate + NADH + H+ (R00342, EC 1.1.1.37). Catalysed by malate dehydrogenase: mdh (LHFGNBLO_001142).

[Glyoxylate cycle (module M00012, complete in this genome)]
Step 1: Acetyl-CoA + Oxaloacetate <=> Citrate. Reaction R00351.
Step 2: Citrate <=> cis-Aconitate. Reaction R01325 (acnA), as in step 2 of module M00010.
Step 3: cis-Aconitate <=> Isocitrate. Reaction R01900 (acnA), as in step 2 of module M00010.
Step 4: Isocitrate <=> Glyoxylate. Isocitrate <=> Succinate + Glyoxylate (R00479, EC 4.1.3.1). Catalysed by isocitrate/methylisocitrate lyase: aceA (LHFGNBLO_005898).
Step 5: Acetyl-CoA + Glyoxylate <=> (S)-Malate. (S)-Malate + CoA <=> Acetyl-CoA + H2O + Glyoxylate (R00472, EC 2.3.3.9). Catalysed by malate synthase: LHFGNBLO_000920.
Step 6: (S)-Malate <=> Oxaloacetate. Reaction R00342 (mdh), as in step 7 of module M00011.

[Shikimate pathway, phosphoenolpyruvate + erythrose-4P => chorismate (module M00022, complete in this genome)]
Step 1: Phosphoenolpyruvate + D-Erythrose 4-phosphate <=> 2-Dehydro-3-deoxy-D-arabino-heptonate 7-phosphate. Reaction R01826.
Step 2: 2-Dehydro-3-deoxy-D-arabino-heptonate 7-phosphate <=> 3-Dehydroquinate. 2-Dehydro-3-deoxy-D-arabino-heptonate 7-phosphate <=> 3-Dehydroquinate + Orthophosphate (R03083, EC 4.2.3.4). Catalysed by 3-dehydroquinate synthase: aroB (LHFGNBLO_001707).
Step 3: 3-Dehydroquinate <=> 3-Dehydroshikimate. 3-Dehydroquinate <=> 3-Dehydroshikimate + H2O (R03084, EC 4.2.1.10). Catalysed by 3-dehydroquinate dehydratase II: aroQ (LHFGNBLO_003761).
Step 4: 3-Dehydroshikimate <=> Shikimate. Reaction R02413.
Step 5: Shikimate <=> Shikimate 3-phosphate. Reaction R02412.
Step 6: Shikimate 3-phosphate <=> 5-O-(1-Carboxyvinyl)-3-phosphoshikimate. Phosphoenolpyruvate + Shikimate 3-phosphate <=> Orthophosphate + 5-O-(1-Carboxyvinyl)-3-phosphoshikimate (R03460, EC 2.5.1.19). Catalysed by 3-phosphoshikimate 1-carboxyvinyltransferase: aroA (LHFGNBLO_000523).
Step 7: 5-O-(1-Carboxyvinyl)-3-phosphoshikimate <=> Chorismate. 5-O-(1-Carboxyvinyl)-3-phosphoshikimate <=> Chorismate + Orthophosphate (R01714, EC 4.2.3.5). Catalysed by chorismate synthase: aroC (LHFGNBLO_005434).

[Ornithine biosynthesis, glutamate => ornithine (module M00028, complete in this genome)]
Step 1: L-Glutamate <=> N-Acetyl-L-glutamate. Reaction R00259.
Step 2: N-Acetyl-L-glutamate <=> N-Acetyl-L-glutamate 5-phosphate. ATP + N-Acetyl-L-glutamate <=> ADP + N-Acetyl-L-glutamate 5-phosphate (R02649, EC 2.7.2.8). Catalysed by acetylglutamate kinase: argB (LHFGNBLO_000867).
Step 3: N-Acetyl-L-glutamate 5-phosphate <=> N-Acetyl-L-glutamate 5-semialdehyde. N-Acetyl-L-glutamate 5-semialdehyde + Orthophosphate + NADP+ <=> N-Acetyl-L-glutamate 5-phosphate + NADPH + H+ (R03443, EC 1.2.1.38). Catalysed by N-acetyl-gamma-glutamyl-phosphate reductase: argC (LHFGNBLO_004322).
Step 4: N-Acetyl-L-glutamate 5-semialdehyde <=> N-Acetylornithine. N-Acetylornithine + 2-Oxoglutarate <=> N-Acetyl-L-glutamate 5-semialdehyde + L-Glutamate (R02283, EC 2.6.1.11). Catalysed by acetylornithine/N-succinyldiaminopimelate aminotransferase: LHFGNBLO_000220.
Step 5: N-Acetylornithine <=> L-Ornithine. N-Acetylornithine + H2O <=> Acetate + L-Ornithine (R00669, EC 3.5.1.16). Catalysed by acetylornithine deacetylase: LHFGNBLO_003557.

[ADP-LDmanHep biosynthesis, sedoheptulose-7P => ADP-LDmanHep (module M00064, complete in this genome)]
Step 1: Sedoheptulose 7-phosphate <=> D-glycero-beta-D-manno-Heptose 7-phosphate. Reaction R05645.
Step 2: D-glycero-beta-D-manno-Heptose 7-phosphate <=> D-glycero-beta-D-manno-Heptose 1,7-bisphosphate. ATP + D-glycero-beta-D-manno-Heptose 7-phosphate <=> ADP + D-glycero-beta-D-manno-Heptose 1,7-bisphosphate (R05646, EC 2.7.1.167). Catalysed by D-beta-D-heptose 7-phosphate kinase / D-beta-D-heptose 1-phosphate adenosyltransferase: rfaE1 (LHFGNBLO_002633).
Step 3: D-glycero-beta-D-manno-Heptose 1,7-bisphosphate <=> D-glycero-beta-D-manno-Heptose 1-phosphate. D-glycero-beta-D-manno-Heptose 1,7-bisphosphate + H2O <=> D-glycero-beta-D-manno-Heptose 1-phosphate + Orthophosphate (R05647, EC 3.1.3.82). Catalysed by D-glycero-D-manno-heptose 1,7-bisphosphate phosphatase: LHFGNBLO_002635.
Step 4: D-glycero-beta-D-manno-Heptose 1-phosphate <=> ADP-D-glycero-beta-D-manno-heptose. ATP + D-glycero-beta-D-manno-Heptose 1-phosphate <=> Diphosphate + ADP-D-glycero-beta-D-manno-heptose (R05644, EC 2.7.7.70). Catalysed by D-beta-D-heptose 7-phosphate kinase / D-beta-D-heptose 1-phosphate adenosyltransferase: rfaE1.
Step 5: ADP-D-glycero-beta-D-manno-heptose <=> ADP-L-glycero-beta-D-manno-heptose (R05176, EC 5.1.3.20). Catalysed by ADP-L-glycero-D-manno-heptose 6-epimerase: rfaD (LHFGNBLO_002631).

[Pentose phosphate pathway, non-oxidative phase, fructose-6P => ribose-5P (module M00007, complete in this genome)]
Step 1: D-Fructose 6-phosphate + D-Glyceraldehyde 3-phosphate <=> D-Erythrose 4-phosphate + D-Xylulose 5-phosphate (R01067, EC 2.2.1.1). Catalysed by transketolase: tkt (LHFGNBLO_001572).
Step 2: D-Erythrose 4-phosphate + D-Fructose 6-phosphate <=> Sedoheptulose 7-phosphate + D-Glyceraldehyde 3-phosphate. Sedoheptulose 7-phosphate + D-Glyceraldehyde 3-phosphate <=> D-Erythrose 4-phosphate + D-Fructose 6-phosphate (R08575, EC 2.2.1.2). Catalysed by transaldolase: fsa (LHFGNBLO_001309).
Step 3: Sedoheptulose 7-phosphate + D-Glyceraldehyde 3-phosphate <=> D-Ribose 5-phosphate + D-Xylulose 5-phosphate (R01641, EC 2.2.1.1). Catalysed by transketolase: tkt.
Step 4: D-Xylulose 5-phosphate <=> D-Ribulose 5-phosphate. Reaction R01529.
Step 5: D-Ribulose 5-phosphate <=> D-Ribose 5-phosphate. D-Ribose 5-phosphate <=> D-Ribulose 5-phosphate (R01056, EC 5.3.1.6). Catalysed by ribose 5-phosphate isomerase A: rpiA (LHFGNBLO_003976).

[Leucine biosynthesis, 2-oxoisovalerate => 2-oxoisocaproate (module M00432, complete in this genome)]
Step 1: 3-Methyl-2-oxobutanoic acid + Acetyl-CoA <=> alpha-Isopropylmalate. alpha-Isopropylmalate + CoA <=> Acetyl-CoA + 3-Methyl-2-oxobutanoic acid + H2O (R01213, EC 2.3.3.13). Catalysed by 2-isopropylmalate synthase: leuA (LHFGNBLO_002416), cimA (LHFGNBLO_005174).
Step 2: alpha-Isopropylmalate => (2R,3S)-3-Isopropylmalate. alpha-Isopropylmalate <=> 2-Isopropylmaleate + H2O (R03968, EC 4.2.1.33). Catalysed by 3-isopropylmalate/(R)-2-methylmalate dehydratase large subunit: leuC (LHFGNBLO_001165); 3-isopropylmalate/(R)-2-methylmalate dehydratase small subunit: leuD (LHFGNBLO_001079). Then: (2R,3S)-3-Isopropylmalate <=> 2-Isopropylmaleate + H2O (R04001, EC 4.2.1.33). Catalysed by 3-isopropylmalate/(R)-2-methylmalate dehydratase large subunit: leuC; 3-isopropylmalate/(R)-2-methylmalate dehydratase small subunit: leuD.
Step 3: (2R,3S)-3-Isopropylmalate <=> 4-Methyl-2-oxopentanoate. (2R,3S)-3-Isopropylmalate + NAD+ <=> (2S)-2-Isopropyl-3-oxosuccinate + NADH + H+ (R04426, EC 1.1.1.85). Catalysed by 3-isopropylmalate dehydrogenase: leuB (LHFGNBLO_001084). Then: 4-Methyl-2-oxopentanoate + CO2 <=> (2S)-2-Isopropyl-3-oxosuccinate (R01652). Non-enzymatic.

[dTDP-L-Rha biosynthesis, Glc-1P => dTDP-L-Rha (module M00793, complete in this genome)]
Step 1: D-Glucose 1-phosphate <=> dTDP-glucose. dTTP + D-Glucose 1-phosphate <=> Diphosphate + dTDP-glucose (R02328, EC 2.7.7.24). Catalysed by glucose-1-phosphate thymidylyltransferase: rfbA (LHFGNBLO_005354).
Step 2: dTDP-glucose <=> dTDP-4-oxo-6-deoxy-D-glucose. dTDP-glucose <=> dTDP-4-oxo-6-deoxy-D-glucose + H2O (R06513, EC 4.2.1.46). Catalysed by dTDP-glucose 4,6-dehydratase: rfbB (LHFGNBLO_005352).
Step 3: dTDP-4-oxo-6-deoxy-D-glucose <=> dTDP-4-dehydro-beta-L-rhamnose (R06514, EC 5.1.3.13). Catalysed by dTDP-4-dehydrorhamnose 3,5-epimerase: rfbC (LHFGNBLO_005353).
Step 4: dTDP-4-dehydro-beta-L-rhamnose <=> dTDP-L-rhamnose. dTDP-L-rhamnose + NADP+ <=> dTDP-4-dehydro-beta-L-rhamnose + NADPH + H+ (R02777, EC 1.1.1.133). Catalysed by dTDP-4-dehydrorhamnose reductase: rfbD (LHFGNBLO_005351).

[Glycogen biosynthesis, glucose-1P => glycogen/starch (module M00854, complete in this genome)]
Step 1: D-Glucose 1-phosphate <=> UDP-glucose. UTP + D-Glucose 1-phosphate <=> Diphosphate + UDP-glucose (R00289, EC 2.7.7.9). Catalysed by UTP--glucose-1-phosphate uridylyltransferase: galU (LHFGNBLO_000479), galU (LHFGNBLO_002155).
Step 2: UDP-glucose <=> Amylose. Reaction R00292.
Step 3: From the substrate of step 1: D-Glucose 1-phosphate <=> ADP-glucose. ATP + D-Glucose 1-phosphate <=> Diphosphate + ADP-glucose (R00948, EC 2.7.7.27). Catalysed by glucose-1-phosphate adenylyltransferase: glgC (LHFGNBLO_005332).
Step 4: ADP-glucose <=> Amylose. ADP-glucose + Amylose <=> ADP + Amylose (R02421, EC 2.4.1.21). Catalysed by starch synthase: glgA (LHFGNBLO_005331).
Step 5: Amylose <=> Starch (R02110, EC 2.4.1.18). Catalysed by 1,4-alpha-glucan branching enzyme: glgB (LHFGNBLO_005333).

[Lipoic acid biosynthesis, plants and bacteria, octanoyl-ACP => dihydrolipoyl-E2/H (module M00881, complete in this genome)]
Step 1: Octanoyl-[acp] <=> [Lipoyl-carrier protein E2]-N6-octanoyl-L-lysine. Octanoyl-[acp] + Lipoyl-carrier protein E2 <=> [Lipoyl-carrier protein E2]-N6-octanoyl-L-lysine + Acyl-carrier protein (R12427, EC 2.3.1.181). Catalysed by lipoyl(octanoyl) transferase: lipB (LHFGNBLO_003302).
Step 2: [Lipoyl-carrier protein E2]-N6-octanoyl-L-lysine <=> Enzyme N6-(dihydrolipoyl)lysine. [Lipoyl-carrier protein E2]-N6-octanoyl-L-lysine + [Fe-S] cluster scaffold protein carrying a [4Fe-4S]2+ cluster + 2 S-Adenosyl-L-methionine + 2 Reduced [2Fe-2S] ferredoxin + 8 H+ <=> Enzyme N6-(dihydrolipoyl)lysine + [Fe-S] cluster scaffold protein + 2 Hydrogen sulfide + 4 Fe2+ + 2 L-Methionine + 2 5'-Deoxyadenosine + 2 Oxidized [2Fe-2S] ferredoxin (R12423, EC 2.8.1.8). Catalysed by lipoyl synthase: lipA (LHFGNBLO_003917).
Step 3: From the substrate of step 1: Octanoyl-[acp] <=> [Glycine cleavage system H]-N6-octanoyl-L-lysine. Octanoyl-[acp] + Glycine cleavage system H <=> [Glycine cleavage system H]-N6-octanoyl-L-lysine + Acyl-carrier protein (R12428, EC 2.3.1.181). Catalysed by lipoyl(octanoyl) transferase: lipB.
Step 4: [Glycine cleavage system H]-N6-octanoyl-L-lysine <=> Dihydrolipoylprotein. [Glycine cleavage system H]-N6-octanoyl-L-lysine + [Fe-S] cluster scaffold protein carrying a [4Fe-4S]2+ cluster + 2 S-Adenosyl-L-methionine + 2 Reduced [2Fe-2S] ferredoxin + 8 H+ <=> Dihydrolipoylprotein + [Fe-S] cluster scaffold protein + 2 Hydrogen sulfide + 4 Fe2+ + 2 L-Methionine + 2 5'-Deoxyadenosine + 2 Oxidized [2Fe-2S] ferredoxin (R12424, EC 2.8.1.8). Catalysed by lipoyl synthase: lipA.

[Histidine degradation, histidine => N-formiminoglutamate => glutamate (module M00045, complete in this genome)]
Step 1: L-Histidine <=> Urocanate. L-Histidine <=> Urocanate + Ammonia (R01168, EC 4.3.1.3). Catalysed by histidine ammonia-lyase: hutH (LHFGNBLO_004508).
Step 2: Urocanate <=> 4-Imidazolone-5-propanoate. Reaction R02914.
Step 3: 4-Imidazolone-5-propanoate <=> N-Formimino-L-glutamate. 4-Imidazolone-5-propanoate + H2O <=> N-Formimino-L-glutamate (R02288, EC 3.5.2.7). Catalysed by imidazolonepropionase: hutI (LHFGNBLO_004509).
Step 4: N-Formimino-L-glutamate <=> N-Formyl-L-glutamate. Reaction R02286.
Step 5: N-Formyl-L-glutamate <=> L-Glutamate. N-Formyl-L-glutamate + H2O <=> Formate + L-Glutamate (R00525, EC 3.5.1.68). Catalysed by N-formylglutamate deformylase: hutG (LHFGNBLO_004507).

[Pantothenate biosynthesis, valine/L-aspartate => pantothenate (module M00119, complete in this genome)]
Step 1: L-Valine <=> 3-Methyl-2-oxobutanoic acid. Reaction R01214.
Step 2: 3-Methyl-2-oxobutanoic acid <=> 2-Dehydropantoate. 5,10-Methylenetetrahydrofolate + 3-Methyl-2-oxobutanoic acid + H2O <=> Tetrahydrofolate + 2-Dehydropantoate (R01226, EC 2.1.2.11). Catalysed by 3-methyl-2-oxobutanoate hydroxymethyltransferase: LHFGNBLO_002500.
Step 3: 2-Dehydropantoate <=> (R)-Pantoate. Reaction R02472.
Step 4: New starting compound: L-Aspartate <=> beta-Alanine. L-Aspartate <=> beta-Alanine + CO2 (R00489, EC 4.1.1.11). Catalysed by aspartate 1-decarboxylase: LHFGNBLO_005958, LHFGNBLO_006503.
Step 5: (R)-Pantoate + beta-Alanine <=> Pantothenate. ATP + (R)-Pantoate + beta-Alanine <=> AMP + Diphosphate + Pantothenate (R02473, EC 6.3.2.1). Catalysed by pantoate--beta-alanine ligase: panC (LHFGNBLO_003753).

[Entner-Doudoroff pathway, glucose-6P => glyceraldehyde-3P + pyruvate (module M00008, complete in this genome)]
Step 1: beta-D-Glucose 6-phosphate <=> D-Glucono-1,5-lactone 6-phosphate. Reaction R02736.
Step 2: D-Glucono-1,5-lactone 6-phosphate <=> 6-Phospho-D-gluconate. D-Glucono-1,5-lactone 6-phosphate + H2O <=> 6-Phospho-D-gluconate (R02035, EC 3.1.1.31). Catalysed by 6-phosphogluconolactonase: pgl (LHFGNBLO_005908).
Step 3: 6-Phospho-D-gluconate <=> 2-Dehydro-3-deoxy-6-phospho-D-gluconate. 6-Phospho-D-gluconate <=> 2-Dehydro-3-deoxy-6-phospho-D-gluconate + H2O (R02036, EC 4.2.1.12). Catalysed by phosphogluconate dehydratase: edd (LHFGNBLO_005909).
Step 4: 2-Dehydro-3-deoxy-6-phospho-D-gluconate <=> D-Glyceraldehyde 3-phosphate + Pyruvate (R05605, EC 4.1.2.14). Catalysed by 2-dehydro-3-deoxyphosphogluconate aldolase / (4S)-4-hydroxy-2-oxoglutarate aldolase: LHFGNBLO_002252.

[Coenzyme A biosynthesis, pantothenate => CoA (module M00120, complete in this genome)]
Step 1: Pantothenate <=> D-4'-Phosphopantothenate. ATP + Pantothenate <=> ADP + D-4'-Phosphopantothenate (R03018, EC 2.7.1.33). Catalysed by type I pantothenate kinase: coaA (LHFGNBLO_000798).
Step 2: D-4'-Phosphopantothenate <=> (R)-4'-Phosphopantothenoyl-L-cysteine. Reaction R04230 or R04231.
Step 3: (R)-4'-Phosphopantothenoyl-L-cysteine <=> Pantetheine 4'-phosphate. Reaction R03269.
Step 4: Pantetheine 4'-phosphate <=> Dephospho-CoA. ATP + Pantetheine 4'-phosphate <=> Diphosphate + Dephospho-CoA (R03035, EC 2.7.7.3). Catalysed by pantetheine-phosphate adenylyltransferase: coaD (LHFGNBLO_004123).
Step 5: Dephospho-CoA <=> CoA. ATP + Dephospho-CoA <=> ADP + CoA (R00130, EC 2.7.1.24). Catalysed by dephospho-CoA kinase: coaE (LHFGNBLO_001033).

[Betaine biosynthesis, choline => betaine (module M00555, complete in this genome)]
Step 1: Choline <=> Betaine aldehyde. Choline + Acceptor <=> Betaine aldehyde + Reduced acceptor (R01025, EC 1.1.99.1). Catalysed by choline dehydrogenase: betA (LHFGNBLO_005318).
Step 2: Betaine aldehyde <=> Betaine. Betaine aldehyde + NAD+ + H2O <=> Betaine + NADH + 2 H+ (R02565, EC 1.2.1.8). Catalysed by betaine-aldehyde dehydrogenase: betB (LHFGNBLO_005319). Alternatively: Betaine aldehyde + NADP+ + H2O <=> Betaine + NADPH + 2 H+ (R02566, EC 1.2.1.8). Catalysed by betaine-aldehyde dehydrogenase: betB.

[Arginine biosynthesis, ornithine => arginine (module M00844, complete in this genome)]
Step 1: Carbamoyl phosphate + L-Ornithine <=> L-Citrulline. Carbamoyl phosphate + L-Ornithine <=> Orthophosphate + L-Citrulline (R01398, EC 2.1.3.3). Catalysed by ornithine carbamoyltransferase: argF (LHFGNBLO_000219).
Step 2: L-Citrulline + L-Aspartate <=> N-(L-Arginino)succinate. ATP + L-Citrulline + L-Aspartate <=> AMP + Diphosphate + N-(L-Arginino)succinate (R01954, EC 6.3.4.5). Catalysed by argininosuccinate synthase: LHFGNBLO_001104.
Step 3: N-(L-Arginino)succinate <=> L-Arginine + Fumarate. N-(L-Arginino)succinate <=> Fumarate + L-Arginine (R01086, EC 4.3.2.1). Catalysed by argininosuccinate lyase: argH (LHFGNBLO_001750).

[Betaine degradation, bacteria, betaine => pyruvate (module M00975, complete in this genome)]
Step 1: Betaine <=> N,N-Dimethylglycine. Reaction R13016.
Step 2: N,N-Dimethylglycine <=> Sarcosine. N,N-Dimethylglycine + Tetrahydrofolate + Electron-transferring flavoprotein <=> Sarcosine + 5,10-Methylenetetrahydrofolate + Reduced electron-transferring flavoprotein (R01565, EC 1.5.8.4). Catalysed by dimethylglycine dehydrogenase: LHFGNBLO_003385.
Step 3: Sarcosine <=> Glycine. Reaction R00610 or R12967 or R13029.
Step 4: Glycine <=> L-Serine. 5,10-Methylenetetrahydrofolate + Glycine + H2O <=> Tetrahydrofolate + L-Serine (R00945, EC 2.1.2.1). Catalysed by glycine hydroxymethyltransferase: LHFGNBLO_004667.
Step 5: L-Serine <=> Pyruvate. L-Serine <=> Pyruvate + Ammonia (R00220, EC 4.3.1.19). Catalysed by threonine dehydratase: eutB (LHFGNBLO_002930), ilvA (LHFGNBLO_003725).

[Cysteine biosynthesis, serine => cysteine (module M00021, complete in this genome)]
Step 1: L-Serine <=> O-Acetyl-L-serine. L-Serine + Acetyl-CoA <=> O-Acetyl-L-serine + CoA (R00586, EC 2.3.1.30). Catalysed by serine O-acetyltransferase: cysE (LHFGNBLO_003737).
Step 2: O-Acetyl-L-serine + Hydrogen sulfide <=> L-Cysteine. O-Acetyl-L-serine + Hydrogen sulfide <=> L-Cysteine + Acetate (R00897, EC 2.5.1.47). Catalysed by cysteine synthase: cysK (LHFGNBLO_000983), LHFGNBLO_002453.

[Adenine ribonucleotide biosynthesis, IMP => ADP,ATP (module M00049, complete in this genome)]
Step 1: IMP <=> N6-(1,2-Dicarboxyethyl)-AMP. Reaction R01135.
Step 2: N6-(1,2-Dicarboxyethyl)-AMP <=> AMP. N6-(1,2-Dicarboxyethyl)-AMP <=> Fumarate + AMP (R01083, EC 4.3.2.2). Catalysed by adenylosuccinate lyase: purB.
Step 3: AMP => ADP. Reaction R00127 or R00333.
Step 4: ADP <=> ATP. ATP + NDP <=> ADP + Nucleoside triphosphate (R00331, EC 2.7.4.6). Catalysed by nucleoside-diphosphate kinase: ndk.

[Cysteine biosynthesis, homocysteine + serine => cysteine (module M00338, complete in this genome)]
Step 1: L-Serine + L-Homocysteine <=> L-Cystathionine. L-Serine + L-Homocysteine <=> L-Cystathionine + H2O (R01290, EC 4.2.1.22). Catalysed by cystathionine beta-synthase: LHFGNBLO_001015.
Step 2: L-Cystathionine <=> L-Cysteine. L-Cystathionine + H2O <=> L-Cysteine + Ammonia + 2-Oxobutanoate (R01001, EC 4.4.1.1). Catalysed by cystathionine gamma-lyase: LHFGNBLO_001014, LHFGNBLO_003125.

[Proline biosynthesis, glutamate => proline (module M00015, complete in this genome)]
Step 1: L-Glutamate <=> L-Glutamyl 5-phosphate. ATP + L-Glutamate <=> ADP + L-Glutamyl 5-phosphate (R00239, EC 2.7.2.11). Catalysed by glutamate 5-kinase: proB (LHFGNBLO_001381).
Step 2: L-Glutamyl 5-phosphate <=> L-Glutamate 5-semialdehyde. Reaction R03313.
Step 3: L-Glutamate 5-semialdehyde <=> (S)-1-Pyrroline-5-carboxylate. L-Glutamate 5-semialdehyde <=> (S)-1-Pyrroline-5-carboxylate + H2O (R03314). Non-enzymatic.
Step 4: (S)-1-Pyrroline-5-carboxylate <=> L-Proline. L-Proline + NADP+ <=> (S)-1-Pyrroline-5-carboxylate + NADPH + H+ (R01251, EC 1.5.1.2). Catalysed by pyrroline-5-carboxylate reductase: proC (LHFGNBLO_005920), proC (LHFGNBLO_006186).

[Assimilatory nitrate reduction, nitrate => ammonia (module M00531, complete in this genome)]
Step 1: Nitrate <=> Nitrite. Reaction R00791 or R00794 or R00796 or R00798.
Step 2: Nitrite <=> Ammonia. Ammonia + 3 NAD+ + 2 H2O <=> Nitrite + 3 NADH + 3 H+ (R00787, EC 1.7.1.4). Catalysed by nitrite reductase [NAD(P)H] small subunit: nirD (LHFGNBLO_004464); nitrite reductase [NAD(P)H] large subunit: nirB (LHFGNBLO_004465). Alternatively: Ammonia + 3 NADP+ + 2 H2O <=> Nitrite + 3 NADPH + 3 H+ (R00789, EC 1.7.1.4). Catalysed by nitrite reductase [NAD(P)H] small subunit: nirD; nitrite reductase [NAD(P)H] large subunit: nirB.

[CAM (Crassulacean acid metabolism), light (module M00169, complete in this genome)]
Step 1: (S)-Malate <=> Pyruvate + CO2. (S)-Malate + NADP+ <=> Pyruvate + CO2 + NADPH + H+ (R00216, EC 1.1.1.40). Catalysed by malate dehydrogenase (oxaloacetate-decarboxylating)(NADP+): LHFGNBLO_004178.
Step 2: Pyruvate <=> Phosphoenolpyruvate. ATP + Pyruvate + Orthophosphate <=> AMP + Phosphoenolpyruvate + Diphosphate (R00206, EC 2.7.9.1). Catalysed by pyruvate, orthophosphate dikinase: ppdK (LHFGNBLO_005382).

[Proline degradation, proline => glutamate (module M00970, complete in this genome)]
Step 1: L-Proline <=> (S)-1-Pyrroline-5-carboxylate. L-Proline + Quinone <=> (S)-1-Pyrroline-5-carboxylate + Hydroquinone (R01253, EC 1.5.5.2). Catalysed by RHH-type transcriptional regulator, proline utilization regulon repressor / proline dehydrogenase / delta 1-pyrroline-5-carboxylate dehydrogenase: putA (LHFGNBLO_003425).
Step 2: (S)-1-Pyrroline-5-carboxylate <=> L-Glutamate 5-semialdehyde. L-Glutamate 5-semialdehyde <=> (S)-1-Pyrroline-5-carboxylate + H2O (R03314). Non-enzymatic.
Step 3: L-Glutamate 5-semialdehyde <=> L-Glutamate. L-Glutamate 5-semialdehyde + NADP+ + H2O <=> L-Glutamate + NADPH + H+ (R13148, EC 1.2.1.88). Catalysed by RHH-type transcriptional regulator, proline utilization regulon repressor / proline dehydrogenase / delta 1-pyrroline-5-carboxylate dehydrogenase: putA.

[beta-Oxidation (module M00087, partly present)]
Step 1: Palmitoyl-CoA <=> trans-Hexadec-2-enoyl-CoA. Palmitoyl-CoA + FAD <=> trans-Hexadec-2-enoyl-CoA + FADH2 (R01279, EC 1.3.8.7). Catalysed by acyl-CoA dehydrogenase: LHFGNBLO_000628.
Step 2: trans-Hexadec-2-enoyl-CoA <=> (S)-3-Hydroxyhexadecanoyl-CoA. (S)-3-Hydroxyhexadecanoyl-CoA <=> trans-Hexadec-2-enoyl-CoA + H2O (R04738, EC 4.2.1.17). Catalysed by enoyl-CoA hydratase: LHFGNBLO_000270; 3-hydroxyacyl-CoA dehydrogenase / enoyl-CoA hydratase / 3-hydroxybutyryl-CoA epimerase: LHFGNBLO_000235.
Step 3: (S)-3-Hydroxyhexadecanoyl-CoA <=> 3-Oxopalmitoyl-CoA. (S)-3-Hydroxyhexadecanoyl-CoA + NAD+ <=> 3-Oxopalmitoyl-CoA + NADH + H+ (R04737, EC 1.1.1.35). Catalysed by 3-hydroxyacyl-CoA dehydrogenase / enoyl-CoA hydratase / 3-hydroxybutyryl-CoA epimerase: LHFGNBLO_000235; 3-hydroxyacyl-CoA dehydrogenase: LHFGNBLO_001224.
Step 4: 3-Oxopalmitoyl-CoA <=> Tetradecanoyl-CoA + Acetyl-CoA. Reaction R03991.
Step 5: Tetradecanoyl-CoA <=> trans-Tetradec-2-enoyl-CoA. Tetradecanoyl-CoA + FAD <=> trans-Tetradec-2-enoyl-CoA + FADH2 (R03990, EC 1.3.8.7). Catalysed by acyl-CoA dehydrogenase: LHFGNBLO_000628.
Step 6: trans-Tetradec-2-enoyl-CoA <=> (S)-3-Hydroxytetradecanoyl-CoA. (S)-3-Hydroxytetradecanoyl-CoA <=> trans-Tetradec-2-enoyl-CoA + H2O (R04740, EC 4.2.1.17). Catalysed by enoyl-CoA hydratase: LHFGNBLO_000270; 3-hydroxyacyl-CoA dehydrogenase / enoyl-CoA hydratase / 3-hydroxybutyryl-CoA epimerase: LHFGNBLO_000235.
Step 7: (S)-3-Hydroxytetradecanoyl-CoA <=> 3-Oxotetradecanoyl-CoA. (S)-3-Hydroxytetradecanoyl-CoA + NAD+ <=> 3-Oxotetradecanoyl-CoA + NADH (R04739, EC 1.1.1.35). Catalysed by 3-hydroxyacyl-CoA dehydrogenase / enoyl-CoA hydratase / 3-hydroxybutyryl-CoA epimerase: LHFGNBLO_000235; 3-hydroxyacyl-CoA dehydrogenase: LHFGNBLO_001224.
Step 8: 3-Oxotetradecanoyl-CoA <=> Lauroyl-CoA + Acetyl-CoA. Reaction R03858.
Step 9: Lauroyl-CoA <=> 2-trans-Dodecenoyl-CoA. Lauroyl-CoA + FAD <=> 2-trans-Dodecenoyl-CoA + FADH2 (R03857, EC 1.3.8.7). Catalysed by acyl-CoA dehydrogenase: LHFGNBLO_000628.
Step 10: 2-trans-Dodecenoyl-CoA <=> (S)-3-Hydroxydodecanoyl-CoA. (S)-3-Hydroxydodecanoyl-CoA <=> 2-trans-Dodecenoyl-CoA + H2O (R04170, EC 4.2.1.17). Catalysed by enoyl-CoA hydratase: LHFGNBLO_000270; 3-hydroxyacyl-CoA dehydrogenase / enoyl-CoA hydratase / 3-hydroxybutyryl-CoA epimerase: LHFGNBLO_000235.
Step 11: (S)-3-Hydroxydodecanoyl-CoA <=> 3-Oxododecanoyl-CoA. (S)-3-Hydroxydodecanoyl-CoA + NAD+ <=> 3-Oxododecanoyl-CoA + NADH + H+ (R04741, EC 1.1.1.35). Catalysed by 3-hydroxyacyl-CoA dehydrogenase / enoyl-CoA hydratase / 3-hydroxybutyryl-CoA epimerase: LHFGNBLO_000235; 3-hydroxyacyl-CoA dehydrogenase: LHFGNBLO_001224.
Step 12: 3-Oxododecanoyl-CoA <=> Decanoyl-CoA + Acetyl-CoA. Reaction R04742.
Step 13: Decanoyl-CoA <=> trans-Dec-2-enoyl-CoA. Decanoyl-CoA + FAD <=> trans-Dec-2-enoyl-CoA + FADH2 (R04754, EC 1.3.8.7). Catalysed by acyl-CoA dehydrogenase: LHFGNBLO_000628.
Step 14: trans-Dec-2-enoyl-CoA <=> (S)-Hydroxydecanoyl-CoA. (S)-Hydroxydecanoyl-CoA <=> trans-Dec-2-enoyl-CoA + H2O (R04744, EC 4.2.1.17). Catalysed by enoyl-CoA hydratase: LHFGNBLO_000270; 3-hydroxyacyl-CoA dehydrogenase / enoyl-CoA hydratase / 3-hydroxybutyryl-CoA epimerase: LHFGNBLO_000235.
Step 15: (S)-Hydroxydecanoyl-CoA <=> 3-Oxodecanoyl-CoA. (S)-Hydroxydecanoyl-CoA + NAD+ <=> 3-Oxodecanoyl-CoA + NADH + H+ (R04743, EC 1.1.1.35). Catalysed by 3-hydroxyacyl-CoA dehydrogenase: LHFGNBLO_001224.
Step 16: 3-Oxodecanoyl-CoA <=> Octanoyl-CoA + Acetyl-CoA. Reaction R03778.
Step 17: Octanoyl-CoA <=> trans-Oct-2-enoyl-CoA. Octanoyl-CoA + FAD <=> trans-Oct-2-enoyl-CoA + FADH2 (R03777, EC 1.3.8.7). Catalysed by acyl-CoA dehydrogenase: LHFGNBLO_000628.
Step 18: trans-Oct-2-enoyl-CoA <=> (S)-3-Hydroxyoctanoyl-CoA. (S)-3-Hydroxyoctanoyl-CoA <=> trans-Oct-2-enoyl-CoA + H2O (R04746, EC 4.2.1.17). Catalysed by enoyl-CoA hydratase: LHFGNBLO_000270; 3-hydroxyacyl-CoA dehydrogenase / enoyl-CoA hydratase / 3-hydroxybutyryl-CoA epimerase: LHFGNBLO_000235.
Step 19: (S)-3-Hydroxyoctanoyl-CoA <=> 3-Oxooctanoyl-CoA. (S)-3-Hydroxyoctanoyl-CoA + NAD+ <=> 3-Oxooctanoyl-CoA + NADH + H+ (R04745, EC 1.1.1.35). Catalysed by 3-hydroxyacyl-CoA dehydrogenase / enoyl-CoA hydratase / 3-hydroxybutyryl-CoA epimerase: LHFGNBLO_000235; 3-hydroxyacyl-CoA dehydrogenase: LHFGNBLO_001224.
Step 20: 3-Oxooctanoyl-CoA <=> Hexanoyl-CoA + Acetyl-CoA. Reaction R04747.
Step 21: Hexanoyl-CoA <=> trans-Hex-2-enoyl-CoA. Hexanoyl-CoA + FAD <=> trans-Hex-2-enoyl-CoA + FADH2 (R04751, EC 1.3.8.7). Catalysed by acyl-CoA dehydrogenase: LHFGNBLO_000628.
Step 22: trans-Hex-2-enoyl-CoA <=> (S)-Hydroxyhexanoyl-CoA. (S)-Hydroxyhexanoyl-CoA <=> trans-Hex-2-enoyl-CoA + H2O (R04749, EC 4.2.1.17). Catalysed by enoyl-CoA hydratase: LHFGNBLO_000270; 3-hydroxyacyl-CoA dehydrogenase / enoyl-CoA hydratase / 3-hydroxybutyryl-CoA epimerase: LHFGNBLO_000235.
Step 23: (S)-Hydroxyhexanoyl-CoA <=> 3-Oxohexanoyl-CoA. (S)-Hydroxyhexanoyl-CoA + NAD+ <=> 3-Oxohexanoyl-CoA + NADH + H+ (R04748, EC 1.1.1.35). Catalysed by 3-hydroxyacyl-CoA dehydrogenase / enoyl-CoA hydratase / 3-hydroxybutyryl-CoA epimerase: LHFGNBLO_000235; 3-hydroxyacyl-CoA dehydrogenase: LHFGNBLO_001224.
Step 24: 3-Oxohexanoyl-CoA <=> Butanoyl-CoA + Acetyl-CoA. Acetyl-CoA + Butanoyl-CoA <=> CoA + 3-Oxohexanoyl-CoA (R01177, EC 2.3.1.9). Catalysed by acetyl-CoA C-acetyltransferase: LHFGNBLO_000236.
Step 25: Butanoyl-CoA <=> Crotonoyl-CoA. Butanoyl-CoA + FAD <=> FADH2 + Crotonoyl-CoA (R01175, EC 1.3.8.7). Catalysed by acyl-CoA dehydrogenase: LHFGNBLO_000628.
Step 26: Crotonoyl-CoA <=> (S)-3-Hydroxybutanoyl-CoA. (S)-3-Hydroxybutanoyl-CoA <=> Crotonoyl-CoA + H2O (R03026, EC 4.2.1.17). Catalysed by enoyl-CoA hydratase: LHFGNBLO_000270; 3-hydroxyacyl-CoA dehydrogenase / enoyl-CoA hydratase / 3-hydroxybutyryl-CoA epimerase: LHFGNBLO_000235.
Step 27: (S)-3-Hydroxybutanoyl-CoA <=> Acetoacetyl-CoA. (S)-3-Hydroxybutanoyl-CoA + NAD+ <=> Acetoacetyl-CoA + NADH + H+ (R01975, EC 1.1.1.35). Catalysed by 3-hydroxyacyl-CoA dehydrogenase / enoyl-CoA hydratase / 3-hydroxybutyryl-CoA epimerase: LHFGNBLO_000235; 3-hydroxyacyl-CoA dehydrogenase: LHFGNBLO_001224.
Step 28: Acetoacetyl-CoA <=> Acetyl-CoA. 2 Acetyl-CoA <=> CoA + Acetoacetyl-CoA (R00238, EC 2.3.1.9). Catalysed by acetyl-CoA C-acetyltransferase: LHFGNBLO_000236.

[Reductive pentose phosphate cycle (Calvin cycle) (module M00165, partly present)]
Step 1: CO2 + D-Ribulose 1,5-bisphosphate <=> 3-Phospho-D-glycerate. Reaction R00024.
Step 2: 3-Phospho-D-glycerate <=> 3-Phospho-D-glyceroyl phosphate. Reaction R01512.
Step 3: 3-Phospho-D-glyceroyl phosphate <=> D-Glyceraldehyde 3-phosphate. Reaction R01061 (gap), as in step 6 of module M00001.
Step 4: D-Glyceraldehyde 3-phosphate <=> Glycerone phosphate. Reaction R01015 (tpiA), as in step 5 of module M00001.
Step 5: D-Glyceraldehyde 3-phosphate + Glycerone phosphate <=> D-Fructose 1,6-bisphosphate. Reaction R01068 (LHFGNBLO_001568, fba), as in step 4 of module M00001.
Step 6: D-Fructose 1,6-bisphosphate <=> D-Fructose 6-phosphate. D-Fructose 1,6-bisphosphate + H2O <=> D-Fructose 6-phosphate + Orthophosphate (R00762, EC 3.1.3.11). Catalysed by fructose-1,6-bisphosphatase II / sedoheptulose-1,7-bisphosphatase: glpX (LHFGNBLO_003610).
Step 7: D-Fructose 6-phosphate + D-Glyceraldehyde 3-phosphate <=> D-Erythrose 4-phosphate + D-Xylulose 5-phosphate. Reaction R01067 (tkt), as in step 1 of module M00007.
Step 8: D-Erythrose 4-phosphate + Glycerone phosphate <=> Sedoheptulose 1,7-bisphosphate. Sedoheptulose 1,7-bisphosphate <=> Glycerone phosphate + D-Erythrose 4-phosphate (R01829, EC 4.1.2.13). Catalysed by fructose-bisphosphate aldolase, class I: LHFGNBLO_001568; fructose-bisphosphate aldolase, class II: fba.
Step 9: From the product of step 7: D-Erythrose 4-phosphate + D-Fructose 6-phosphate <=> Sedoheptulose 7-phosphate + D-Glyceraldehyde 3-phosphate. Reaction R08575 (fsa), as in step 2 of module M00007.
Step 10: From the product of step 8: Sedoheptulose 1,7-bisphosphate <=> Sedoheptulose 7-phosphate. Sedoheptulose 1,7-bisphosphate + H2O <=> Sedoheptulose 7-phosphate + Orthophosphate (R01845, EC 3.1.3.11, 3.1.3.37). Catalysed by fructose-1,6-bisphosphatase II / sedoheptulose-1,7-bisphosphatase: glpX.
Step 11: Sedoheptulose 7-phosphate + D-Glyceraldehyde 3-phosphate <=> D-Ribose 5-phosphate + D-Xylulose 5-phosphate. Reaction R01641 (tkt), as in step 3 of module M00007.
Step 12: D-Ribose 5-phosphate <=> D-Ribulose 5-phosphate. Reaction R01056 (rpiA), as in step 5 of module M00007.
Step 13: From the product of step 11: D-Xylulose 5-phosphate <=> D-Ribulose 5-phosphate. Reaction R01529.
Step 14: D-Ribulose 5-phosphate <=> D-Ribulose 1,5-bisphosphate. Reaction R01523.

[Tetrahydrofolate biosynthesis, GTP => THF (module M00126, partly present)]
Step 1: GTP <=> Formamidopyrimidine nucleoside triphosphate. Reaction R00428 (folE), as in step 1 of module M00988.
Step 2: Formamidopyrimidine nucleoside triphosphate <=> 2,5-Diaminopyrimidine nucleoside triphosphate. Reaction R05046 (folE), as in step 2 of module M00988.
Step 3: 2,5-Diaminopyrimidine nucleoside triphosphate <=> 2,5-Diamino-6-(5'-triphosphoryl-3',4'-trihydroxy-2'-oxopentyl)-amino-4-oxopyrimidine. Reaction R05048 (folE), as in step 3 of module M00988.
Step 4: 2,5-Diamino-6-(5'-triphosphoryl-3',4'-trihydroxy-2'-oxopentyl)-amino-4-oxopyrimidine <=> 7,8-Dihydroneopterin 3'-triphosphate. Reaction R04639 (folE), as in step 4 of module M00988.
Step 5: 7,8-Dihydroneopterin 3'-triphosphate <=> Dihydroneopterin phosphate. Reaction R04638.
Step 6: Dihydroneopterin phosphate <=> 7,8-Dihydroneopterin. Reaction R04621.
Alternative to steps 5-6: 7,8-Dihydroneopterin 3'-triphosphate <=> 7,8-Dihydroneopterin. 7,8-Dihydroneopterin 3'-triphosphate + 3 H2O <=> 7,8-Dihydroneopterin + 3 Orthophosphate (R04620, EC 3.1.3.1). Catalysed by alkaline phosphatase D: LHFGNBLO_001281.
